One subsystem of Path2Models BMID000000142728, a genome-scale metabolic model of Mycobacterium chubuense (strain NBB4): 1 reaction and 3 genes.
The model assigns no subsystems; reactions are grouped by the KEGG pathway of their KEGG reaction, so a group may be only a fragment of its pathway. Arrows are two-way because the pipeline did not curate directions.

- H(+) + malonyl-CoA(5-) + ADP + phosphate ⇌ acetyl-CoA(4-) + ATP + bicarbonate in the intracellular. Acetyl-CoA:carbon-dioxide ligase (ADP-forming) (EC 6.4.1.2), encoded by Mycch_4378 or Mycch_1265 or Mycch_3533.

Genes: Mycch_4378, Mycch_1265, Mycch_3533

Subsystem: Tetracycline biosynthesis